AGORA2 Salmonella enterica subsp enterica serovar Muenchen str 2009K 0951: Arginine and proline metabolism
Organism: Salmonella enterica subsp enterica serovar Muenchen str 2009K 0951
46 reactions and 71 genes.

reaction | equation | compartment | EC | gene rule | PMID
1P4H2CBXLAH: 1-Pyrroline-4-hydroxy-2-carboxylate aminohydrolase (decyclizing) | 1-Pyrroline-4-hydroxy-2-carboxylate + Water + proton <-> 2,5-Dioxopentanoate + Ammonium | cytosol | 3.5.4.22 | L097_RS09430 | -
5DOAN: 5-deoxyadenosine nuclosidase | 5-Deoxyadenosine + Water -> 5-deoxyribose + Adenine | cytosol | - | - | -
ACOTA: acetylornithine transaminase | N(2)-acetyl-L-ornithine + 2-Oxoglutarate <-> 2-acetamido-5-oxopentanoate + L-glutamate | cytosol | 2.6.1.11 | 1328333.3.188_7.peg | -
GLU5K: glutamate 5-kinase | ATP + L-glutamate -> ADP + L-Glutamate 5-phosphate | cytosol | 2.7.2.11 | 1328333.3.1842.peg | -
G5SDr: Glutamate-5-semialdehyde dehydrogenase, reversible | L-Glutamate 5-phosphate + proton + Nicotinamide adenine dinucleotide phosphate - reduced <-> L-Glutamate 5-semialdehyde + Nicotinamide adenine dinucleotide phosphate + hydrogenphosphate | cytosol | 1.2.1.41 | 1328333.3.1843.peg | -
ORNTAC: ornithine transacetylase | N(2)-acetyl-L-ornithine + L-glutamate <-> N-acetyl-L-glutamate(2-) + Ornithine | cytosol | 2.3.1.35 | 1328333.3.189.peg | -
ACGK: acetylglutamate kinase | N-acetyl-L-glutamate(2-) + ATP -> N-acetyl-L-gamma-glutamyl phosphate(3-) + ADP | cytosol | 2.7.2.8 | (WP_001068659.1 or L097_RS00945) or (L097_RS00945 or WP_001068659.1) | -
ARGAMDTR: L-Arginine:glycine amidinotransferase | 4-Aminobutanoate + L-arginine <-> 4-Guanidinobutanoate + Ornithine | cytosol | - | WP_000130175.1 or L097_RS15370 or L097_RS01005 or L097_RS11735 | -
4GBTAH: 4-Guanidinobutanoate amidinohydrolase | 4-Guanidinobutanoate + Water <-> 4-Aminobutanoate + Urea | cytosol | - | L097_RS16435 or WP_001180680.1 | -
ADMDC: Adenosylmethionine Decarboxylase | S-Adenosyl-L-methionine + proton -> S-Adenosylmethioninamine + Carbon dioxide | cytosol | 4.1.1.50 | - | -
ALPHNH: allophanate hydrolase | Allophanate + Water + 3 proton -> 2 Carbon dioxide + 2 Ammonium | cytosol | 3.5.1.54 | WP_001659222.1 or (L097_RS22285 and L097_RS22280) | -
AMID: amidase | 4-Guanidinobutanamide + Water -> 4-Guanidinobutanoate + Ammonium | cytosol | 3.5.1.4 | L097_RS08885 | -
AMID2: amidase | Water + 2-Phenylacetamide -> Ammonium + phenylacetate | cytosol | 3.5.1.4 | L097_RS08885 | -
AMID4: amidase | Acetamide + Water -> Acetate + Ammonium | cytosol | 3.5.1.4 | L097_RS08885 | -
AMID5: amidase | Acrylamide + Water -> acrylate + Ammonium | cytosol | 3.5.1.4 | L097_RS08885 | -
ARGDA: Arginine deiminase | L-arginine + Water -> L-citrulline + Ammonium | cytosol | 3.5.3.6 | (WP_021294346.1 or L097_RS11025) or (WP_021294346.1 or L097_RS11025) | -
ARGDC: arginine decarboxylase | L-arginine + proton -> agmatinium(2+) + Carbon dioxide | cytosol | 4.1.1.19 | L097_RS00380 or L097_RS05710 or (WP_024154006.1 or WP_000978691.1) | -
AGMT: agmatinase | agmatinium(2+) + Water -> Putrescine + Urea | cytosol | 3.5.3.11 | L097_RS05665 or WP_000105550.1 | -
PSCNABT: Spermidine:putrescine 4-aminobutyltransferase | Putrescine + Spermidine <-> trimethylenediaminium + Homospermidine | cytosol | - | WP_000197216.1 or L097_RS07100 or L097_RS01055 | -
PTRCABT: Putrescine:putrescine 4-aminobutyltransferase (ammonia-forming) | 2 Putrescine <-> Homospermidine + Ammonium | cytosol | - | WP_000197216.1 or L097_RS01055 or L097_RS07100 | -
PTRCTA: Putrescine Transaminase | 2-Oxoglutarate + Putrescine -> 4-Aminobutanal + L-glutamate | cytosol | 2.6.1.29 | L097_RS02575 or WP_023197995.1 | -
ARGR: Arginine racemase | L-arginine <-> D-arginine | cytosol | - | L097_RS12100 or L097_RS20150 | -
AST: Arginine succinyltransferase | L-arginine + Succinyl-CoA -> Coenzyme A + proton + N2-Succinyl-L-arginine | cytosol | 2.3.1.109 | WP_001263889.1 or L097_RS24320 | -
SADH: Succinylarginine dihydrolase | 2 Water + 2 proton + N2-Succinyl-L-arginine -> Carbon dioxide + 2 Ammonium + N2-Succinyl-L-ornithine | cytosol | 2.6.1.69 | (L097_RS24330 or WP_000123952.1) or (WP_021294346.1 or L097_RS11025) | -
SOTA: Succinylornithine transaminase | 2-Oxoglutarate + N2-Succinyl-L-ornithine -> L-glutamate + N2-Succinyl-L-glutamate 5-semialdehyde | cytosol | 2.6.1.81 | L097_RS24315 | -
SGSAD: Succinylglutamic semialdehyde dehydrogenase | Water + Nicotinamide adenine dinucleotide + N2-Succinyl-L-glutamate 5-semialdehyde -> 2 proton + Nicotinamide adenine dinucleotide - reduced + N2-Succinyl-L-glutamate | cytosol | 1.2.1.71 | L097_RS24325 | -
SGDS: Succinylglutamate desuccinylase | Water + N2-Succinyl-L-glutamate -> L-glutamate + Succinate | cytosol | 3.5.1.96 | (L097_RS24335 or WP_021294189.1) or (L097_RS24335 or WP_021294189.1) | -
CBMKr: Carbamate kinase | ATP + Carbon dioxide + Ammonium <-> ADP + Carbamoyl phosphate + 2 proton | cytosol | 2.7.2.2 | WP_000428751.1 or L097_RS11020 or L097_RS15745 or WP_000855337.1 | -
ACOCT: N-acetylornithine carbamoyltransferase | N(2)-acetyl-L-ornithine + Carbamoyl phosphate -> N-Acetyl-L-citrulline + hydrogenphosphate | cytosol | 2.1.3.9 | WP_000098658.1 or L097_RS05655 or WP_000087325.1 or L097_RS15375 or WP_000593032.1 | -
CRTNIH: Creatinine iminohydrolase | creatinine + Water + proton <-> N-Methylhydantoin + Ammonium | cytosol | - | WP_001176284.1 or L097_RS13460 | -
DAMNO: Diamine oxidase | 1,5-Diaminopentane + Water + O2 -> 5-Aminopentanal + Hydrogen peroxide + Ammonium | cytosol | - | WP_001094307.1 | -
EHGLAT: L-Erythro-4-Hydroxyglutamate:2-Oxoglutarate Aminotransferase | 2-Oxoglutarate + erythro-4-hydroxy-L-glutamate(1-) -> 4-hydroxy-2-oxoglutarate(2-) + L-glutamate | cytosol | 2.6.1.1 | WP_000462653.1 or L097_RS22580 | -
DDPGA: 2-dehydro-3-deoxy-phosphogluconate aldolase | 4-hydroxy-2-oxoglutarate(2-) <-> glyoxylate + Pyruvate | cytosol | 4.1.2.14 | (L097_RS14295 and (L097_RS10930 or WP_020437754.1 or L097_RS00240 or L097_RS14295)) or (L097_RS14295 or WP_020437754.1 or L097_RS10930 or L097_RS00240) | -
GGGABADr: gamma-glutamyl-gamma aminobutyric acid dehydrogenase | gamma-glutamyl-gamma-butyraldehyde + Water + Nicotinamide adenine dinucleotide phosphate <-> gamma-glutamyl-gamma aminobutyric acid + 2 proton + Nicotinamide adenine dinucleotide phosphate - reduced | cytosol | 1.2.1.- | WP_023223052.1 or L097_RS06670 or WP_001289141.1 | -
GGGABARr: Gamma-glutamyl-gamma aminobutyric acid dehydrogenase, NAD | gamma-glutamyl-gamma-butyraldehyde + Water + Nicotinamide adenine dinucleotide <-> gamma-glutamyl-gamma aminobutyric acid + 2 proton + Nicotinamide adenine dinucleotide - reduced | cytosol | 1.2.1.- | WP_023223052.1 or L097_RS06670 or WP_001289141.1 | -
MBPAOMT: S-Adenosyl-L-methionine:[myelin-basic-protein]-arginine N-omega methyltransferase | S-Adenosyl-L-methionine + [Myeline basic protein] L-arginine <-> S-Adenosyl-L-homocysteine + proton + [Myeline basic protein] N(omega)-methyl-L-arginine | cytosol | - | WP_000095972.1 | -
MPH: N-Methylputrescine Hydrolase | Water + N-methylputrescinium(2+) + O2 -> 4-Methylaminobutanal + Hydrogen peroxide + Ammonium | cytosol | - | WP_001094307.1 | -
MTAN: methylthioadenosine nucleosidase | 5-Methylthioadenosine + Water -> 5-Methylthio-D-ribose + Adenine | cytosol | 3.2.2.16 | L097_RS17665 and L097_RS17665 | -
P5CRyr: L-ProlineNADP+ 5-oxidoreductase | Nicotinamide adenine dinucleotide phosphate + L-proline <-> 1-Pyrroline-5-carboxylate + 2 proton + Nicotinamide adenine dinucleotide phosphate - reduced | cytosol | 1.5.1.2 | L097_RS09275 or WP_000412193.1 | -
PRO1x: L-ProlineNAD+ 5-Oxidoreductase | Nicotinamide adenine dinucleotide + L-proline -> 1-Pyrroline-5-carboxylate + 2 proton + Nicotinamide adenine dinucleotide - reduced | cytosol | 1.5.1.2, 1.5.99.8 | WP_000412193.1 or L097_RS09275 | -
PROD2: Proline Dehydrogenase | Flavin adenine dinucleotide oxidized + L-proline -> 1-Pyrroline-5-carboxylate + Flavin adenine dinucleotide reduced + proton | cytosol | 1.5.-.-, 1.5.99.8 | L097_RS26470 or L097_RS23365 | -
PROD3: Proline dehydrogenase (trans-4-Hydroxy-L-proline) | trans-4-hydroxy-L-proline + Flavin adenine dinucleotide oxidized <-> L-1-Pyrroline-3-hydroxy-5-carboxylate + Flavin adenine dinucleotide reduced + proton | cytosol | 1.5.99.8 | L097_RS26470 or L097_RS23365 | -
GSPMDA: Glutathionylspermidine amidase | Glutathionylspermidine + Water -> Reduced glutathione + Spermidine | cytosol | 3.5.1.78 | L097_RS02975 | -
GSPMDS: Glutathionylspermidine synthetase | ATP + Reduced glutathione + Spermidine -> ADP + Glutathionylspermidine + proton + hydrogenphosphate | cytosol | 6.3.1.8 | L097_RS02975 or WP_000442833.1 | -
SPMDAT1: Spermidine acetyltransferase | Acetyl-CoA + Spermidine -> N(1)-acetylspermidinium(2+) + Coenzyme A + proton | cytosol | 2.3.1.57 | L097_RS25295 or WP_000199997.1 | -
SPMDAT2: Spermidine acetyltransferase (N8) | Acetyl-CoA + Spermidine -> Coenzyme A + proton + N(8)-acetylspermidinium(2+) | cytosol | 2.3.1.57, 2.6.1.29 | L097_RS25295 or WP_000199997.1 | -

Genes: L097_RS09430, L097_RS16435, WP_001180680.1, WP_001068659.1, L097_RS00945, WP_000098658.1, L097_RS05655, WP_000087325.1, L097_RS15375, WP_000593032.1, 1328333.3.188_7.peg, L097_RS05665, WP_000105550.1, WP_001659222.1, L097_RS22285, L097_RS22280, L097_RS08885, WP_000130175.1, L097_RS15370, L097_RS01005, L097_RS11735, WP_021294346.1, L097_RS11025, L097_RS00380, L097_RS05710, WP_024154006.1, WP_000978691.1, L097_RS12100, L097_RS20150, WP_001263889.1, L097_RS24320, WP_000428751.1, L097_RS11020, L097_RS15745, WP_000855337.1, WP_001176284.1, L097_RS13460, WP_001094307.1, L097_RS14295, L097_RS10930, WP_020437754.1, L097_RS00240, WP_000462653.1, L097_RS22580, 1328333.3.1843.peg, WP_023223052.1, L097_RS06670, WP_001289141.1, 1328333.3.1842.peg, L097_RS02975, WP_000442833.1, WP_000095972.1, L097_RS17665, 1328333.3.189.peg, L097_RS09275, WP_000412193.1, L097_RS26470, L097_RS23365, WP_000197216.1, L097_RS07100, L097_RS01055, L097_RS02575, WP_023197995.1, L097_RS24330, WP_000123952.1, L097_RS24335, WP_021294189.1, L097_RS24325, L097_RS24315, L097_RS25295, WP_000199997.1